# Glycine, serine and threonine metabolism - Eubacterium siraeum 70/3
KEGG pathway esu00260
Organism: Eubacterium siraeum 70/3 (Prokaryotes > Bacteria > Clostridia > unclassified Oscillospiraceae)
Genes are placed on KEGG's reference pathway by orthology. The organism may not use every step.
Class: Metabolism > Amino acid metabolism

Threonine biosynthesis, aspartate => homoserine => threonine (module M00018, partly present):
1. L-Aspartate => 4-Phospho-L-aspartate. ATP + L-Aspartate <=> ADP + 4-Phospho-L-aspartate (R00480, EC 2.7.2.4). Catalysed by aspartate kinase: EUS_22560.
2. 4-Phospho-L-aspartate => L-Aspartate 4-semialdehyde. L-Aspartate 4-semialdehyde + Orthophosphate + NADP+ <=> 4-Phospho-L-aspartate + NADPH + H+ (R02291, EC 1.2.1.11). Catalysed by aspartate-semialdehyde dehydrogenase: EUS_09570.
3. L-Aspartate 4-semialdehyde <=> L-Homoserine. L-Homoserine + NAD+ <=> L-Aspartate 4-semialdehyde + NADH + H+ (R01773, EC 1.1.1.3). Catalysed by homoserine dehydrogenase: EUS_07820. Alternatively: L-Homoserine + NADP+ <=> L-Aspartate 4-semialdehyde + NADPH + H+ (R01775, EC 1.1.1.3). Catalysed by homoserine dehydrogenase: EUS_07820.
4. L-Homoserine => O-Phospho-L-homoserine. Reaction R01771. No gene is listed for this step.
5. O-Phospho-L-homoserine => L-Threonine. O-Phospho-L-homoserine + H2O <=> L-Threonine + Orthophosphate (R01466, EC 4.2.3.1). Catalysed by threonine synthase: EUS_10830.

Serine biosynthesis, glycerate-3P => serine (module M00020, partly present):
1. 3-Phospho-D-glycerate <=> 3-Phosphonooxypyruvate. 3-Phospho-D-glycerate + NAD+ <=> 3-Phosphonooxypyruvate + NADH + H+ (R01513, EC 1.1.1.95). Catalysed by D-3-phosphoglycerate dehydrogenase / 2-oxoglutarate reductase: EUS_20550.
2. 3-Phosphonooxypyruvate <=> O-Phospho-L-serine. O-Phospho-L-serine + 2-Oxoglutarate <=> 3-Phosphonooxypyruvate + L-Glutamate (R04173, EC 2.6.1.52). Catalysed by phosphoserine aminotransferase: EUS_20560.
3. O-Phospho-L-serine => L-Serine. Reaction R00582. No gene is listed for this step.

Further reactions:
L-Serine => Pyruvate. L-Serine <=> Pyruvate + Ammonia (R00220, EC 4.3.1.19). Catalysed by threonine dehydratase: EUS_09400.
L-Threonine => 2-Oxobutanoate. L-Threonine <=> 2-Oxobutanoate + Ammonia (R00996, EC 4.3.1.19). Catalysed by threonine dehydratase: EUS_09400.
L-Serine => L-Tryptophan. L-Serine + Indoleglycerol phosphate <=> L-Tryptophan + D-Glyceraldehyde 3-phosphate + H2O (R02722, EC 4.2.1.20). Catalysed by tryptophan synthase beta chain: EUS_26390.
2-Phospho-D-glycerate <=> 3-Phospho-D-glycerate (R01518, EC 5.4.2.12). Catalysed by 2,3-bisphosphoglycerate-independent phosphoglycerate mutase: EUS_22220; 2,3-bisphosphoglycerate-independent phosphoglycerate mutase: EUS_07740.
